# Degradation of aromatic compounds - Nanorana parkeri (Xizang Plateau frog)
KEGG pathway npr01220
Organism: Nanorana parkeri (Xizang Plateau frog) (Eukaryotes > Animals > Amphibians > Anura)
The steps and any description are KEGG's general ones. This genome's genes are matched to them by orthology.
Class: Pathway map

Microorganisms are known to be capable of degrading diverse chemical substances including man-made chemicals in the environment that are mostly aromatic compounds. This diagram illustrates combination patterns of reaction modules for biodegradation of aromatic compounds, consisting of three main types of ring dihydroxylation modules, followed by meta- or ortho-cleavage modules, together with an optional preprocessing module for converting methyl group to carboxyl group on the aromatic ring.

Reactions
- epsilon-Caprolactone => 6-Hydroxyhexanoic acid. epsilon-Caprolactone + H2O <=> 6-Hydroxyhexanoic acid (R03751, EC 3.1.1.17). Catalysed by gluconolactonase: RGN (108801214).
- 6-Hydroxyhexanoic acid => Adipate semialdehyde. 6-Hydroxyhexanoic acid + NADP+ <=> Adipate semialdehyde + NADPH + H+ (R05231, EC 1.1.1.2). Catalysed by alcohol dehydrogenase (NADP+): AKR1A1 (108802784).
- 1-Hydroxymethylnaphthalene => 1-Naphthaldehyde. 1-Hydroxymethylnaphthalene + NAD+ <=> 1-Naphthaldehyde + NADH + H+ (R06917, EC 1.1.1.1). Catalysed by S-(hydroxymethyl)glutathione dehydrogenase / alcohol dehydrogenase: 108795102.
- (2-Naphthyl)methanol => 2-Naphthaldehyde. (2-Naphthyl)methanol + NAD+ <=> 2-Naphthaldehyde + NADH + H+ (R06927, EC 1.1.1.1). Catalysed by S-(hydroxymethyl)glutathione dehydrogenase / alcohol dehydrogenase: 108795102.
